Lactobacillus apinorum strain Fhon13 (Tjmoutinho/Lactobacillus): Pyrimidine metabolism
Organism: Apilactobacillus apinorum
35 reactions and 33 genes.
The model file names no subsystems; reactions are grouped by the subsystem or pathway that their identifiers have in BiGG, VMH, KEGG or MetaCyc, so a group may be only a fragment of its pathway.

- ATP + CMP + H+ <=> ADP + CDP in the cytosol. ATP:CMP phosphotransferase (EC 2.7.4.14, 2.7.4.25), encoded by 1218495_._3_._peg_._711.
- CDP + trdrd => H2O + dCDP + trdox in the cytosol. 2'-Deoxycytidine diphosphate:oxidized-thioredoxin 2'-oxidoreductase (EC 1.17.4.1), encoded by 1218495_._3_._peg_._346 and 1218495_._3_._peg_._347 and 1218495_._3_._peg_._71.
- ATP + H+ + dCMP <=> ADP + dCDP in the cytosol. ATP:dCMP phosphotransferase (EC 2.7.4.14, 2.7.4.25), encoded by 1218495_._3_._peg_._711.
- NADPH + H+ + trdox <=> NADP + trdrd in the cytosol. NADPH:oxidized-thioredoxin oxidoreductase (EC 1.6.4.5, 1.8.1.9), encoded by 1218495_._3_._peg_._187 or 1218495_._3_._peg_._381.
- UDP + trdrd => H2O + dUDP + trdox in the cytosol. 2'-Deoxyuridine 5'-diphosphate:oxidized-thioredoxin 2'-oxidoreductase (EC 1.17.4.1), encoded by 1218495_._3_._peg_._346 and 1218495_._3_._peg_._347 and 1218495_._3_._peg_._71.
- ATP + H+ + dUMP <=> ADP + dUDP in the cytosol. ATP:dUMP phosphotransferase (EC 2.7.4.4, 2.7.4.9), encoded by 1218495_._3_._peg_._657.
- CTP + trdrd => H2O + dCTP + trdox in the cytosol. 2'-Deoxyuridine 5'-triphosphate:oxydized-thioredoxin 2'-oxidoreductase (EC 1.17.4.2), no gene assigned.
- H2O + H+ + dCMP => NH3 + dUMP in the cytosol. dCMP aminohydrolase (EC 3.5.4.12), encoded by 1218495_._3_._peg_._846.
- ATP + Deoxyuridine <=> ADP + H+ + dUMP in the cytosol. ATP:deoxyuridine 5'-phosphotransferase (EC 2.7.1.21), encoded by 1218495_._3_._peg_._442.
- 5-10-Methylenetetrahydrofolate + dUMP => dTMP + Dihydrofolate in the cytosol. 5,10-Methylenetetrahydrofolate:dUMP C-methyltransferase (EC 2.1.1.45), encoded by 1218495_._3_._peg_._703.
- ATP + Thymidine <=> ADP + H+ + dTMP in the cytosol. ATP:thymidine 5'-phosphotransferase (EC 2.7.1.21), encoded by 1218495_._3_._peg_._442.
- ATP + H+ + dTMP <=> ADP + dTDP in the cytosol. ATP:dTMP phosphotransferase (EC 2.7.4.12, 2.7.4.13, 2.7.4.9), encoded by 1218495_._3_._peg_._355.
- H2O + S-Dihydroorotate <=> H+ + N-Carbamoyl-L-aspartate in the cytosol. (S)-Dihydroorotate amidohydrolase (EC 3.5.2.3), encoded by 1218495_._3_._peg_._201.
- ITP + Cytidine <=> CMP + H+ + IDP in the cytosol. ITP:cytidine 5'-phosphotransferase (EC 2.7.1.48), encoded by 1218495_._3_._peg_._711.
- ITP + Uridine <=> H+ + IDP + UMP in the cytosol. ITP:uridine 5'-phosphotransferase (EC 2.7.1.48), encoded by 1218495_._3_._peg_._684.
- GTP + Uridine <=> GDP + H+ + UMP in the cytosol. GTP:uridine 5'-phosphotransferase (EC 2.7.1.48), encoded by 1218495_._3_._peg_._684.
- ATP + H+ + UMP <=> ADP + UDP in the cytosol. ATP:UMP phosphotransferase (EC 2.7.4.14, 2.7.4.22, 2.7.4.4), encoded by 1218495_._3_._peg_._961 or 1218495_._3_._peg_._657.
- ATP + Uridine <=> ADP + H+ + UMP in the cytosol. ATP:uridine 5'-phosphotransferase (EC 2.7.1.48), encoded by 1218495_._3_._peg_._684.
- GTP + Cytidine <=> GDP + CMP + H+ in the cytosol. GTP:cytidine 5'-phosphotransferase (EC 2.7.1.-, 2.7.1.48), encoded by 1218495_._3_._peg_._684.
- H2O + 2',3'-Cyclic CMP => H+ + 3'-CMP in the cytosol. 2',3'-Cyclic CMP 3'-nucleotidohydrolase (EC 3.1.4.16), encoded by 1218495_._3_._peg_._182 or 1218495_._3_._peg_._26.
- H2O + 2',3'-Cyclic UMP => H+ + 3'-UMP in the cytosol. 2',3'-Cyclic UMP 3'-nucleotidohydrolase (EC 3.1.4.16), encoded by 1218495_._3_._peg_._182 or 1218495_._3_._peg_._26.
- Uracil + ribose-5-phosphate => H2O + Pseudouridine 5'-phosphate in the cytosol. uracil hydro-lyase (adding D-ribose 5-phosphate;pseudouridine-5'-phosphate-forming) (EC 3.2.-.-, 4.2.1.70), encoded by (1218495_._3_._peg_._168 or 1218495_._3_._peg_._608) and 1218495_._3_._peg_._716.
- Uracil + PRPP => PPi + H+ + UMP in the cytosol. UMP:diphosphate phospho-alpha-D-ribosyltransferase (EC 2.4.2.9), encoded by 1218495_._3_._peg_._447 and 1218495_._3_._peg_._607.
- H2O + ATP + L-Glutamine + UTP => ADP + Phosphate + L-Glutamate + CTP + 2 H+ in the cytosol. UTP:L-glutamine amido-ligase (ADP-forming) (EC 6.3.4.2), encoded by 1218495_._3_._peg_._290.
- ATP + NH3 + UTP <=> ADP + Phosphate + CTP + 2 H+ in the cytosol. UTP:ammonia ligase(ADP-forming) (EC 6.3.4.2), encoded by 1218495_._3_._peg_._290.
- H2O + 2 ATP + L-Glutamine + H2CO3 => 2 ADP + Phosphate + L-Glutamate + 2 H+ + Carbamoylphosphate in the cytosol. hydrogen-carbonate:L-glutamine amido-ligase (ADP-forming, carbamate-phosphorylating) (EC 6.3.5.5), encoded by (1218495_._3_._peg_._202 or 1218495_._3_._peg_._606) and (1218495_._3_._peg_._203 or 1218495_._3_._peg_._605).
- L-Aspartate + Carbamoylphosphate => Phosphate + H+ + N-Carbamoyl-L-aspartate in the cytosol. Carbamoyl-phosphate:L-aspartate carbamoyltransferase (EC 2.1.3.2), encoded by 1218495_._3_._peg_._200.
- ATP + Cytidine <=> ADP + CMP + H+ in the cytosol. ATP:cytidine 5'-phosphotransferase (EC 2.7.1.-, 2.7.1.213, 2.7.1.48), encoded by 1218495_._3_._peg_._684.
- UTP + Cytidine <=> UDP + CMP + H+ in the cytosol. UTP:cytidine 5'-phosphotransferase (EC 2.7.1.48), encoded by 1218495_._3_._peg_._684.
- H2O + H+ + Deoxycytidine => NH3 + Deoxyuridine in the cytosol. Deoxycytidine aminohydrolase (EC 3.5.4.14, 3.5.4.5), encoded by 1218495_._3_._peg_._663.
- O2 + S-Dihydroorotate => H2O2 + Orotate in the cytosol. (S)-dihydroorotate:fumarate oxidoreductase (EC 1.3.3.1, 1.3.98.1), encoded by 1218495_._3_._peg_._204.
- PRPP + Orotate => PPi + H+ + Orotidylic acid in the cytosol. Orotidine-5'-phosphate:diphosphate phospho-alpha-D-ribosyl-transferase (EC 2.4.2.10), encoded by 1218495_._3_._peg_._1313 or 1218495_._3_._peg_._1225.
- H+ + Orotidylic acid => CO2 + UMP in the cytosol. orotidine-5'-phosphate carboxy-lyase (UMP-forming) (EC 4.1.1.23), encoded by 1218495_._3_._peg_._1312.
- H2O + H+ + Cytidine => NH3 + Uridine in the cytosol. Cytidine aminohydrolase (EC 3.5.4.5), encoded by 1218495_._3_._peg_._663.
- H2O + dUTP => PPi + 2 H+ + dUMP in the cytosol. dUTP nucleotidohydrolase (EC 3.6.1.19, 3.6.1.23), encoded by 1218495_._3_._peg_._329.